Path2Models BMID000000141144: Biosynthesis of type II polyketide products
Organism: Pseudomonas fluorescens (strain Pf0-1)
1 reaction and 10 genes.
The model assigns no subsystems; reactions are grouped by the KEGG pathway of their KEGG reaction, so a group may be only a fragment of its pathway. Arrows are two-way because the pipeline did not curate directions.

- 2 H(+) + NADH(2-) + flavin mononucleotide ⇌ FMNH2 + NAD(+) in the intracellular. FMNH2:NAD+ oxidoreductase (EC 1.5.1.-, 1.5.1.29, 1.5.1.39, 1.5.1.41, 1.5.1.42), encoded by Pfl01_3915 or Pfl01_5415 or MetaCyc_GJBD_902_MONOMER or MetaCyc_GJBD_1055_MONOMER or MetaCyc_GJBD_1303_MONOMER or MetaCyc_GJBD_2273_MONOMER or MetaCyc_GJBD_2287_MONOMER or MetaCyc_GJBD_2490_MONOMER or MetaCyc_GJBD_2524_MONOMER or MetaCyc_GJBD_5312_MONOMER.